Cardiolipin Biosynthesis CL(18:3(6Z,9Z,12Z)/20:1(11Z)/20:1(13Z)/22:1(13Z)) (SMP0082093, PW083109)

Organism: Arabidopsis thaliana
Category: Metabolic

Description:
Cardiolipin (CL) is an important component of the inner mitochondrial membrane, and it is essential for the optimal function of numerous enzymes that are involved in mitochondrial energy metabolism (Wikipedia). Cardiolipin biosynthesis occurs mainly in the mitochondria. All membrane-localized enzymes are coloured dark green in the image. First, dihydroxyacetone phosphate (or glycerone phosphate) from glycolysis is used by the chloroplastic enzyme glycerol-3-phosphate dehydrogenase [NAD(+)] to synthesize sn-glycerol 3-phosphate. Second, the mitochondrial enzyme glycerol-3-phosphate acyltransferase esterifies an acyl-group to the sn-1 position of sn-glycerol 3-phosphate to form 1-acyl-sn-glycerol 3-phosphate (lysophosphatidic acid or LPA). Third, the enzyme 1-acyl-sn-glycerol-3-phosphate acyltransferase converts LPA into phosphatidic acid (PA or 1,2-diacyl-sn-glycerol 3-phosphate) by esterifying an acyl-group to the sn-2 position of the glycerol backbone. PA is then transferred to the inner mitochondrial membrane to continue cardiolipin synthesis. Fourth, magnesium-dependent phosphatidate cytidylyltransferase catalyzes the conversion of PA into CDP-diacylglycerol. Fifth, CDP-diacylglycerol--glycerol-3-phosphate 3-phosphatidyltransferase synthesizes phosphatidylglycerophosphate (PGP). Sixth, phosphatidylglycerophosphatase and protein-tyrosine phosphatase dephosphorylates PGP to form phosphatidylglycerol (PG). Last, cardiolipin synthase catalyzes the synthesis of cardiolipin by transferring a phosphatidyl group from a second CDP-diacylglycerol to PG. It requires a divalent metal cation cofactor.

Reactions and transport:
1. NADH + Dihydroxyacetone phosphate + Hydrogen Ion => NAD + Glycerol 3-phosphate; catalyst: Glycerol-3-phosphate dehydrogenase [NAD(+)], chloroplastic (DHAPRD)
2. gamma-Linolenoyl-CoA + Glycerol 3-phosphate => Coenzyme A + LPA(18:3(6Z,9Z,12Z)/0:0); catalyst: glycerol-3-phosphate acyltransferase 1 (GPAT1)
3. Gondoyl-CoA + LPA(18:3(6Z,9Z,12Z)/0:0) => Coenzyme A + PA(18:3(6Z,9Z,12Z)/20:1(11Z)); catalyst: 1-acyl-sn-glycerol-3-phosphate acyltransferase 3 (LPAT3)
4. Transport: PA(18:3(6Z,9Z,12Z)/20:1(11Z)) [Mitochondrial Outer Membrane] => PA(18:3(6Z,9Z,12Z)/20:1(11Z)) [Mitochondrial Inner Membrane]
5. Cytidine triphosphate + PA(18:3(6Z,9Z,12Z)/20:1(11Z)) => CDP-DG(18:3(6Z,9Z,12Z)/20:1(11Z)) + Pyrophosphate; catalyst: Phosphatidate cytidylyltransferase 1 (CDS1); EC 2.7.7.41
6. CDP-DG(18:3(6Z,9Z,12Z)/20:1(11Z)) + Glycerol 3-phosphate => Cytidine monophosphate + PGP(18:3(6Z,9Z,12Z)/20:1(11Z)); catalyst: CDP-diacylglycerol--glycerol-3-phosphate 3-phosphatidyltransferase 1, chloroplastic (PGP1); EC 2.7.8.5
7. Water + PGP(18:3(6Z,9Z,12Z)/20:1(11Z)) => PG(18:3(6Z,9Z,12Z)/20:1(11Z)) + Phosphate; catalyst: Putative dual specificity protein phosphatase DSP8 (AT2G35680)
8. PG(18:3(6Z,9Z,12Z)/20:1(11Z)) + CDP-DG(20:1(13Z)/22:1(13Z)) => Cytidine monophosphate + CL(18:3(6Z,9Z,12Z)/20:1(11Z)/20:1(13Z)/22:1(13Z)); catalyst: Cardiolipin synthase (CMP-forming), mitochondrial (CLS)

Linked pathways:
Glycolysis via Dihydroxyacetone phosphate

Proteins:
Cardiolipin synthase (CMP-forming), mitochondrial (CLS, Q93YW7); Phosphatidate cytidylyltransferase 1 (CDS1, O04928); 1-acyl-sn-glycerol-3-phosphate acyltransferase 3 (LPAT3, Q9SYC8); Putative dual specificity protein phosphatase DSP8 (AT2G35680, Q9ZQP1); glycerol-3-phosphate acyltransferase 1 (GPAT1, Q9SHJ5); CDP-diacylglycerol--glycerol-3-phosphate 3-phosphatidyltransferase 1, chloroplastic (PGP1, O80952); Glycerol-3-phosphate dehydrogenase [NAD(+)] 1, chloroplastic (DHAPRD, Q9SCX9)

Metabolites:
CDP-DG(18:3(6Z,9Z,12Z)/20:1(11Z)); CDP-DG(20:1(13Z)/22:1(13Z)); CL(18:3(6Z,9Z,12Z)/20:1(11Z)/20:1(13Z)/22:1(13Z)); Coenzyme A; Cytidine monophosphate; Cytidine triphosphate; Dihydroxyacetone phosphate; Glycerol 3-phosphate; Gondoyl-CoA; Hydrogen Ion; LPA(18:3(6Z,9Z,12Z)/0:0); NAD; NADH; PA(18:3(6Z,9Z,12Z)/20:1(11Z)); PG(18:3(6Z,9Z,12Z)/20:1(11Z)); PGP(18:3(6Z,9Z,12Z)/20:1(11Z)); Phosphate; Pyrophosphate; Water; gamma-Linolenoyl-CoA